Organism: Mus musculus
Category: Metabolic
Propagated by homology from PW038912

Summary:
A triglyceride (TG, triacylglycerol, TAG, or triacylglyceride) is an ester derived from glycerol and three fatty acids. Triglycerides are the main constituents of body fat in humans and other animals, as well as vegetable fat. They are also present in the blood to enable the bidirectional transference of adipose fat and blood glucose from the liver, and are a major component of human skin oils (Wikipedia). De novo biosynthesis of triglycerides is also known as the phosphatidic acid pathway, and it is mainly associated with the liver and adipose tissue. All membrane-localized enzymes are coloured dark green in the image. First, dihydroxyacetone phosphate (or glycerone phosphate) from glycolysis is used by the cytosolic enzyme glycerol-3-phosphate dehydrogenase [NAD(+)] to synthesize sn-glycerol 3-phosphate. Second, the mitochondrial outer membrane enzyme glycerol-3-phosphate acyltransferase esterifies an acyl-group to the sn-1 position of sn-glycerol 3-phosphate to form 1-acyl-sn-glycerol 3-phosphate (lysophosphatidic acid or LPA). The next three steps are localized to the endoplasmic reticulum membrane. The enzyme 1-acyl-sn-glycerol-3-phosphate acyltransferase converts LPA into phosphatidic acid (1,2-diacyl-sn-glycerol 3-phosphate) by esterifying an acyl-group to the sn-2 position of the glycerol backbone. Next, magnesium-dependent phosphatidate phosphatase catalyzes the conversion of phosphatidic acid into diacylglycerol. Last, the enzyme diacylglycerol O-acyltransferase synthesizes triacylglycerol from diacylglycerol and a fatty acyl-CoA.

Reactions:
1. NADH + Dihydroxyacetone phosphate + Hydrogen Ion => NAD + Glycerol 3-phosphate; enzyme: Glycerol-3-phosphate dehydrogenase [NAD(+)], cytoplasmic (Gpd1)
2. Anteisoheneicosanoyl-CoA + Glycerol 3-phosphate => Coenzyme A + LPA(a-21:0/0:0); enzyme: Glycerol-3-phosphate acyltransferase 1, mitochondrial (Gpam)
3. Transport: LPA(a-21:0/0:0) [Mitochondrial Outer Membrane] => LPA(a-21:0/0:0) [Endoplasmic Reticulum Membrane]
4. Pentadecanoyl-CoA + LPA(a-21:0/0:0) => Coenzyme A + PA(a-21:0/15:0); enzyme: 1-acyl-sn-glycerol-3-phosphate acyltransferase beta (Agpat2)
5. Water + PA(a-21:0/15:0) => DG(a-21:0/15:0/0:0) + Phosphate; enzyme: Phosphatidate phosphatase LPIN1 (Lpin1)
6. DG(a-21:0/15:0/0:0) + Isodocosanoyl-CoA => Coenzyme A + TG(a-21:0/15:0/i-22:0); enzyme: Diacylglycerol O-acyltransferase 1 (Dgat1)

Linked pathways:
Glycolysis via Dihydroxyacetone phosphate

Proteins:
Diacylglycerol O-acyltransferase 1 (Dgat1, Q9Z2A7); Glycerol-3-phosphate acyltransferase 1, mitochondrial (Gpam, Q61586); Phosphatidate phosphatase LPIN1 (Lpin1, Q91ZP3); 1-acyl-sn-glycerol-3-phosphate acyltransferase beta (Agpat2, Q8K3K7); Glycerol-3-phosphate dehydrogenase [NAD(+)], cytoplasmic (Gpd1, P13707)

Metabolites:
Anteisoheneicosanoyl-CoA; Coenzyme A; DG(a-21:0/15:0/0:0); Dihydroxyacetone phosphate; Glycerol 3-phosphate; Hydrogen Ion; Isodocosanoyl-CoA; LPA(a-21:0/0:0); NAD; NADH; PA(a-21:0/15:0); Pentadecanoyl-CoA; Phosphate; TG(a-21:0/15:0/i-22:0); Water

References:
PMID 8944226

Pathway: De Novo Triacylglycerol Biosynthesis TG(a-21:0/15:0/i-22:0) (SMP0103139, PW104179)